One subsystem of KBase model GCF_000835165.1, a genome-scale metabolic model of Corynebacterium marinum DSM 44953: 3 reactions and 8 genes.
The model file names no subsystems; reactions are grouped by the subsystem or pathway that their identifiers have in BiGG, VMH, KEGG or MetaCyc, so a group may be only a fragment of its pathway.

reaction | equation | compartment | EC | gene rule | PMID
ATP:glycerol 3-phosphotransferase | ATP + Glycerol <-> ADP + H+ + Glycerol-3-phosphate | cytosol | 2.7.1.30 | B840_RS11540 | -
Glycerol:NAD+ oxidoreductase | NAD + Glycerol <-> NADH + H+ + D-Glyceraldehyde | cytosol | 1.1.1.-, 1.1.1.1, 1.1.1.21 | B840_RS04130 and B840_RS00715 and B840_RS00445 and B840_RS09635 and B840_RS09880 | -
D-Glyceraldehyde:NAD+ oxidoreductase | H2O + NAD + D-Glyceraldehyde -> NADH + 2 H+ + Glycerate | cytosol | 1.2.1.3 | B840_RS00435 and B840_RS11190 | -

Genes: B840_RS11540, B840_RS04130, B840_RS00715, B840_RS00445, B840_RS09635, B840_RS09880, B840_RS00435, B840_RS11190

Subsystem: Glycerolipid metabolism